Phosphate and sulfur in an organism or community that the file does not name
Subsystem of SRR9275559.asm1 (Gibbons-Lab/2021_microbiome_course_data), a genome-scale metabolic model of an organism or community that the file does not name. It holds 3 reactions.
The model file names no subsystems; reactions are grouped by the subsystem or pathway that their identifiers have in BiGG, VMH, KEGG or MetaCyc, so a group may be only a fragment of its pathway.

reaction | equation | compartment | EC | gene rule | PMID
FMN dependent monooxygenase  hexanesulfonate | Flavin mononucleotide reduced C17H21N4O9P + Hexanesulfonate + O2 → FMN C17H19N4O9P + H2O + H+ + Hexanal + Sulfite | cytosol | - | - | -
Sulfite reductase  NADPH2 | 3 H2O + Hydrogen sulfide + 3 NADP+ ⇌ 5 H+ + 3 NADPH + Sulfite | cytosol | 1.8.1.2 | - | -
FMN dependent monooxygenase  taurine | Flavin mononucleotide reduced C17H21N4O9P + O2 + Taurine → Aminoacetaldehyde C2H5NO + FMN C17H19N4O9P + H2O + H+ + Sulfite | cytosol | - | - | -